Biosynthesis of secondary metabolites - Desulfoscipio gibsoniae (part 2 of 2)
KEGG pathway dgi01110
Organism: Desulfoscipio gibsoniae (Prokaryotes > Bacteria > Clostridia > Desulfoscipio)
Derived from the reference map by orthology, which does not show that the pathway is active here.

## Further reactions
  Acyl-carrier protein + Malonyl-CoA <=> Malonyl-[acyl-carrier protein]. Malonyl-CoA + Acyl-carrier protein <=> CoA + Malonyl-[acyl-carrier protein] (R01626, EC 2.3.1.39). Catalysed by [acyl-carrier-protein] S-malonyltransferase: Desgi_2799.
  Acetyl-CoA <=> Malonyl-CoA. ATP + Acetyl-CoA + HCO3- <=> ADP + Orthophosphate + Malonyl-CoA (R00742, EC 6.4.1.2). Catalysed by acetyl-CoA carboxylase, biotin carboxylase subunit: Desgi_2614.
  Acetate <=> Acetyl-CoA. ATP + Acetate + CoA <=> AMP + Diphosphate + Acetyl-CoA (R00235, EC 6.2.1.1). Catalysed by acetyl-CoA synthetase: Desgi_2132, Desgi_2695, Desgi_2828.
  Propanoyl-CoA + Acetyl-CoA <=> 2-Methylacetoacetyl-CoA. Propanoyl-CoA + Acetyl-CoA <=> CoA + 2-Methylacetoacetyl-CoA (R00927, EC 2.3.1.16). Catalysed by acetyl-CoA acyltransferase: Desgi_0406.
  Malonyl-CoA <=> Dodecanoyl-[acyl-carrier protein]. Malonyl-CoA + Acetyl-CoA <=> Dodecanoyl-[acyl-carrier protein] (R11671). Catalysed by 3-oxoacyl-[acyl-carrier protein] reductase: Desgi_0879, Desgi_1150, Desgi_1964, Desgi_2798; [acyl-carrier-protein] S-malonyltransferase: Desgi_2799.
  L-Aspartate <=> Oxaloacetate. L-Aspartate + 2-Oxoglutarate <=> Oxaloacetate + L-Glutamate (R00355, EC 2.6.1.1). Catalysed by aspartate aminotransferase: Desgi_3000; aspartate aminotransferase: Desgi_3270.
  Oxaloacetate <=> Phosphoenolpyruvate. ATP + Oxaloacetate <=> ADP + Phosphoenolpyruvate + CO2 (R00341, EC 4.1.1.49). Catalysed by phosphoenolpyruvate carboxykinase (ATP): Desgi_2333.
  2,3-Bis-(O-geranylgeranyl)-sn-glycerol 1-phosphate <=> 2,3-Bis-(O-phytanyl)-sn-glycerol 1-phosphate. 2,3-Bis-(O-phytanyl)-sn-glycerol 1-phosphate + 8 NAD+ <=> 2,3-Bis-(O-geranylgeranyl)-sn-glycerol 1-phosphate + 8 NADH + 8 H+ (R10325, EC 1.3.1.101). Catalysed by digeranylgeranylglycerophospholipid reductase: Desgi_1545.
  2,3-Bis-(O-geranylgeranyl)-sn-glycerol 1-phosphate <=> 2,3-Bis-(O-phytanyl)-sn-glycerol 1-phosphate. 2,3-Bis-(O-phytanyl)-sn-glycerol 1-phosphate + 8 NADP+ <=> 2,3-Bis-(O-geranylgeranyl)-sn-glycerol 1-phosphate + 8 NADPH + 8 H+ (R10326, EC 1.3.1.101). Catalysed by digeranylgeranylglycerophospholipid reductase: Desgi_1545.
  2,3-Bis-(O-geranylgeranyl)-sn-glycerol 1-phosphate <=> 2,3-Bis-(O-phytanyl)-sn-glycerol 1-phosphate. 2,3-Bis-(O-phytanyl)-sn-glycerol 1-phosphate + Acceptor <=> 2,3-Bis-(O-geranylgeranyl)-sn-glycerol 1-phosphate + Reduced acceptor (R10331, EC 1.3.7.11). Catalysed by digeranylgeranylglycerophospholipid reductase: Desgi_1545.
  Pyruvate <=> Phosphoenolpyruvate. ATP + Pyruvate + H2O <=> AMP + Phosphoenolpyruvate + Orthophosphate (R00199, EC 2.7.9.2). Catalysed by pyruvate, water dikinase: Desgi_2406, Desgi_2407.
  Pyruvate <=> Phosphoenolpyruvate. ATP + Pyruvate <=> ADP + Phosphoenolpyruvate (R00200, EC 2.7.1.40). Catalysed by pyruvate kinase: Desgi_2439.
  Pyruvate <=> Acetyl-CoA. Pyruvate + CoA + NAD+ <=> Acetyl-CoA + CO2 + NADH + H+ (R00209, EC 1.2.1.104). Catalysed by pyruvate dehydrogenase E2 component (dihydrolipoyllysine-residue acetyltransferase): Desgi_4178.
  Pyruvate <=> Acetyl-CoA. 2 Reduced ferredoxin + Acetyl-CoA + CO2 + 2 H+ <=> 2 Oxidized ferredoxin + Pyruvate + CoA (R01196, EC 1.2.7.1, 1.2.7.11). Catalysed by pyruvate ferredoxin oxidoreductase alpha subunit: Desgi_1127; pyruvate ferredoxin oxidoreductase gamma subunit: Desgi_1125; 2-oxoglutarate/2-oxoacid ferredoxin oxidoreductase subunit alpha: Desgi_0085, Desgi_2587, Desgi_3043; 2-oxoglutarate/2-oxoacid ferredoxin oxidoreductase subunit beta: Desgi_0086, Desgi_2095, Desgi_2586, Desgi_3042.
  4-Coumarate <=> 4-Hydroxystyrene. 4-Coumarate <=> 4-Hydroxystyrene + CO2 (R02952, EC 4.1.1.102). Catalysed by flavin prenyltransferase: Desgi_2402, Desgi_3980.
  L-Tyrosine <=> 3-(4-Hydroxyphenyl)pyruvate. L-Tyrosine + 2-Oxoglutarate <=> 3-(4-Hydroxyphenyl)pyruvate + L-Glutamate (R00734, EC 2.6.1.1, 2.6.1.9). Catalysed by aspartate aminotransferase: Desgi_3000; histidinol-phosphate aminotransferase: Desgi_2466, Desgi_3214; aspartate aminotransferase: Desgi_3270.
  Dimethylallyl diphosphate <=> tRNA containing 6-isopentenyladenosine. Dimethylallyl diphosphate + tRNA adenine <=> Diphosphate + tRNA containing 6-isopentenyladenosine (R01122, EC 2.5.1.75). Catalysed by tRNA dimethylallyltransferase: Desgi_1933.
  Chorismate <=> 3-[(1-Carboxyvinyl)oxy]benzoate. Chorismate <=> 3-[(1-Carboxyvinyl)oxy]benzoate + H2O (R10666, EC 4.2.1.151). Catalysed by chorismate dehydratase: Desgi_2115.
  3-[(1-Carboxyvinyl)oxy]benzoate <=> 6-Amino-6-deoxyfutalosine. S-Adenosyl-L-methionine + 3-[(1-Carboxyvinyl)oxy]benzoate + H2O <=> 6-Amino-6-deoxyfutalosine + L-Methionine + HCO3- (R10667, EC 2.5.1.120). Catalysed by aminodeoxyfutalosine synthase: Desgi_2116.
  Dehypoxanthine futalosine <=> Cyclic dehypoxanthine futalosine. Dehypoxanthine futalosine + S-Adenosyl-L-methionine <=> Cyclic dehypoxanthine futalosine + 5'-Deoxyadenosine + L-Methionine (R08588, EC 1.21.98.1). Catalysed by cyclic dehypoxanthinyl futalosine synthase: Desgi_2114.
  Cyclic dehypoxanthine futalosine <=> 1,4-Dihydroxy-6-naphthoate. Cyclic dehypoxanthine futalosine <=> 1,4-Dihydroxy-6-naphthoate + Glycerone (R08589, EC 4.1.99.29). Catalysed by 5,8-dihydroxy-2-naphthoate synthase: Desgi_0053.
  Menaquinone <=> Menaquinol. Menaquinone + H+ + NADH <=> Menaquinol + NAD+ (R02964, EC 1.6.5.2). Catalysed by NAD(P)H dehydrogenase (quinone): Desgi_2643.
  Futalosine <=> Dehypoxanthine futalosine. Futalosine + H2O <=> Dehypoxanthine futalosine + Hypoxanthine (R08587, EC 3.2.2.26). Catalysed by futalosine hydrolase: Desgi_0052.
  2,3-Dihydroxybenzoate <=> Enterochelin. 6 ATP + 3 2,3-Dihydroxybenzoate + 3 L-Serine <=> Enterochelin + 6 AMP + 6 Diphosphate (R07644, EC 6.3.2.14). Catalysed by 2,3-dihydroxybenzoate---[aryl-carrier protein] ligase: Desgi_0496.
  Phylloquinol <=> Phylloquinone. Phylloquinone + NADH + H+ <=> Phylloquinol + NAD+ (R03816, EC 1.6.5.2). Catalysed by NAD(P)H dehydrogenase (quinone): Desgi_2643.
  2-Oxoglutarate <=> Succinyl-CoA. 2 Reduced ferredoxin + Succinyl-CoA + CO2 + 2 H+ <=> 2 Oxidized ferredoxin + 2-Oxoglutarate + CoA (R01197, EC 1.2.7.11, 1.2.7.3). Catalysed by 2-oxoglutarate/2-oxoacid ferredoxin oxidoreductase subunit alpha: Desgi_0085, Desgi_2587, Desgi_3043; 2-oxoglutarate/2-oxoacid ferredoxin oxidoreductase subunit beta: Desgi_0086, Desgi_2095, Desgi_2586, Desgi_3042; 2-oxoglutarate ferredoxin oxidoreductase subunit delta: Desgi_0088, Desgi_2588, Desgi_3044; 2-oxoglutarate ferredoxin oxidoreductase subunit gamma: Desgi_0087, Desgi_2585, Desgi_3041.
  L-Glutamate <=> 2-Oxoglutarate. 2 L-Glutamate + NADP+ <=> L-Glutamine + 2-Oxoglutarate + NADPH + H+ (R00114, EC 1.4.1.13). Catalysed by glutamate synthase (NADPH) small chain: Desgi_2608.
  L-Glutamate <=> L-Glutamyl 5-phosphate. ATP + L-Glutamate <=> ADP + L-Glutamyl 5-phosphate (R00239, EC 2.7.2.11). Catalysed by glutamate 5-kinase: Desgi_3287.
  L-Glutamate <=> N-Acetyl-L-glutamate. Acetyl-CoA + L-Glutamate <=> CoA + N-Acetyl-L-glutamate (R00259, EC 2.3.1.1). Catalysed by amino-acid N-acetyltransferase: Desgi_2096; glutamate N-acetyltransferase / amino-acid N-acetyltransferase: Desgi_0452.
  N-Acetyl-L-glutamate <=> N-Acetyl-L-glutamate 5-phosphate. ATP + N-Acetyl-L-glutamate <=> ADP + N-Acetyl-L-glutamate 5-phosphate (R02649, EC 2.7.2.8). Catalysed by acetylglutamate kinase: Desgi_0453.
  Protoporphyrin <=> Magnesium protoporphyrin. ATP + Protoporphyrin + Magnesium cation + H2O <=> ADP + Orthophosphate + Magnesium protoporphyrin + 2 H+ (R03877, EC 6.6.1.1). Catalysed by magnesium chelatase subunit D: Desgi_0756; magnesium chelatase subunit I: Desgi_0757.
  Heme <=> Heme O. Heme + H2O + trans,trans-Farnesyl diphosphate <=> Heme O + Diphosphate (R07411, EC 2.5.1.141). Catalysed by heme o synthase: Desgi_1283.
  3-Phospho-D-glycerate <=> 3-Phospho-D-glyceroyl phosphate. ATP + 3-Phospho-D-glycerate <=> ADP + 3-Phospho-D-glyceroyl phosphate (R01512, EC 2.7.2.3). Catalysed by phosphoglycerate kinase: Desgi_4299.
  3-Phospho-D-glycerate <=> 3-Phosphonooxypyruvate. 3-Phospho-D-glycerate + NAD+ <=> 3-Phosphonooxypyruvate + NADH + H+ (R01513, EC 1.1.1.95). Catalysed by D-3-phosphoglycerate dehydrogenase / 2-oxoglutarate reductase: Desgi_0016.
  L-Serine <=> O-Phospho-L-serine. O-Phospho-L-serine + H2O <=> L-Serine + Orthophosphate (R00582, EC 3.1.3.3). Catalysed by phosphoserine phosphatase: Desgi_1897.
  L-Cystathionine <=> L-Homocysteine. L-Cystathionine + H2O <=> L-Homocysteine + Ammonia + Pyruvate (R01286, EC 4.4.1.13). Catalysed by cysteine-S-conjugate beta-lyase: Desgi_1504.
  2-(2'-Methylthio)ethylmalic acid <=> 3-(2'-Methylthio)ethylmalic acid (R08620, EC 4.2.1.170). Catalysed by 3-isopropylmalate/(R)-2-methylmalate dehydratase large subunit: Desgi_0595, Desgi_2647.
  2-Oxo-5-methylthiopentanoic acid <=> Homomethionine. 2-Oxo-5-methylthiopentanoic acid + L-Amino acid <=> Homomethionine + 2-Oxo acid (R08622, EC 2.6.1.-). Catalysed by branched-chain amino acid aminotransferase: Desgi_0588, Desgi_2296.
  2-Phospho-D-glycerate <=> Phosphoenolpyruvate. 2-Phospho-D-glycerate <=> Phosphoenolpyruvate + H2O (R00658, EC 4.2.1.11). Catalysed by enolase 1/2/3: Desgi_4296.
  2-Phospho-D-glycerate <=> 3-Phospho-D-glycerate (R01518, EC 5.4.2.12). Catalysed by 2,3-bisphosphoglycerate-independent phosphoglycerate mutase: Desgi_4297; 2,3-bisphosphoglycerate-independent phosphoglycerate mutase: Desgi_2525.
  Ammonia <=> L-Glutamine. L-Glutamine + H2O <=> L-Glutamate + Ammonia (R00256, EC 3.5.1.2, 6.3.5.5). Catalysed by carbamoyl-phosphate synthase large subunit: Desgi_0713, Desgi_3052; carbamoyl-phosphate synthase small subunit: Desgi_3053; phosphoribosylformylglycinamidine synthase subunit PurQ / glutaminase: Desgi_2097.
  L-Proline <=> (S)-1-Pyrroline-5-carboxylate. L-Proline + NAD+ <=> (S)-1-Pyrroline-5-carboxylate + NADH + H+ (R01248, EC 1.5.1.2). Catalysed by pyrroline-5-carboxylate reductase: Desgi_3619.
  L-Proline <=> (S)-1-Pyrroline-5-carboxylate. L-Proline + NADP+ <=> (S)-1-Pyrroline-5-carboxylate + NADPH + H+ (R01251, EC 1.5.1.2). Catalysed by pyrroline-5-carboxylate reductase: Desgi_3619.
  Links Triacylglycerol and 1,2-Diacyl-sn-glycerol. Triacylglycerol + H2O <=> 1,2-Diacyl-sn-glycerol + Fatty acid (R02250, EC 3.1.1.3). Catalysed by triacylglycerol lipase: Desgi_3612.
  CDP-diacylglycerol <=> Phosphatidylserine. CDP-diacylglycerol + L-Serine <=> CMP + Phosphatidylserine (R01800, EC 2.7.8.8). Catalysed by CDP-diacylglycerol---serine O-phosphatidyltransferase: Desgi_4315.
  Phosphatidylserine <=> Phosphatidylethanolamine. Phosphatidylserine <=> Phosphatidylethanolamine + CO2 (R02055, EC 4.1.1.65). Catalysed by phosphatidylserine decarboxylase: Desgi_4314.
  Phosphatidate <=> CDP-diacylglycerol. CTP + Phosphatidate <=> Diphosphate + CDP-diacylglycerol (R01799, EC 2.7.7.41). Catalysed by phosphatidate cytidylyltransferase: Desgi_1833.
  Phosphatidate <=> 1-Acyl-sn-glycerol 3-phosphate. Phosphatidate + CoA <=> 1-Acyl-sn-glycerol 3-phosphate + Acyl-CoA (R02241, EC 2.3.1.51). Catalysed by 1-acyl-sn-glycerol-3-phosphate acyltransferase: Desgi_2543.
  1,2-Diacyl-sn-glycerol <=> Phosphatidate. ATP + 1,2-Diacyl-sn-glycerol <=> ADP + Phosphatidate (R02240, EC 2.7.1.107). Catalysed by diacylglycerol kinase (ATP): Desgi_1350.
  ADP <=> ATP. ATP + NDP <=> ADP + Nucleoside triphosphate (R00331, EC 2.7.4.6). Catalysed by nucleoside-diphosphate kinase: Desgi_0160.
  L-Glutamate 5-semialdehyde <=> L-Glutamyl 5-phosphate. L-Glutamate 5-semialdehyde + Orthophosphate + NADP+ <=> L-Glutamyl 5-phosphate + NADPH + H+ (R03313, EC 1.2.1.41). Catalysed by glutamate-5-semialdehyde dehydrogenase: Desgi_3286.
  N-Acetyl-L-glutamate 5-semialdehyde <=> N-Acetyl-L-glutamate 5-phosphate. N-Acetyl-L-glutamate 5-semialdehyde + Orthophosphate + NADP+ <=> N-Acetyl-L-glutamate 5-phosphate + NADPH + H+ (R03443, EC 1.2.1.38). Catalysed by N-acetyl-gamma-glutamyl-phosphate reductase: Desgi_0451.
  S-Adenosylmethioninamine + Putrescine <=> Spermidine. S-Adenosylmethioninamine + Putrescine <=> 5'-Methylthioadenosine + Spermidine (R01920, EC 2.5.1.16). Catalysed by spermidine synthase: Desgi_3949.
  sn-Glycerol 3-phosphate <=> Glycerone phosphate. sn-Glycerol 3-phosphate + NAD+ <=> Glycerone phosphate + NADH + H+ (R00842, EC 1.1.1.94). Catalysed by glycerol-3-phosphate dehydrogenase (NAD(P)+): Desgi_2532.
  sn-Glycerol 3-phosphate <=> Glycerone phosphate. sn-Glycerol 3-phosphate + NADP+ <=> Glycerone phosphate + NADPH + H+ (R00844, EC 1.1.1.94). Catalysed by glycerol-3-phosphate dehydrogenase (NAD(P)+): Desgi_2532.
  sn-Glycerol 3-phosphate <=> 1-Acyl-sn-glycerol 3-phosphate. Acyl phosphate + sn-Glycerol 3-phosphate <=> 1-Acyl-sn-glycerol 3-phosphate + Orthophosphate (R12241, EC 2.3.1.275). Catalysed by acyl phosphate:glycerol-3-phosphate acyltransferase: Desgi_2533.
  D-Ribulose 5-phosphate <=> D-Xylulose 5-phosphate (R01529, EC 5.1.3.1). Catalysed by ribulose-phosphate 3-epimerase: Desgi_2831.
  2-Polyprenyl-6-methoxy-1,4-benzoquinone <=> 2-Polyprenyl-3-methyl-6-methoxy-1,4-benzoquinone. 2-Polyprenyl-6-methoxy-1,4-benzoquinone + S-Adenosyl-L-methionine <=> 2-Polyprenyl-3-methyl-6-methoxy-1,4-benzoquinone + S-Adenosyl-L-homocysteine (R08774). Catalysed by demethylmenaquinone methyltransferase / 2-methoxy-6-polyprenyl-1,4-benzoquinol methylase: Desgi_0830, Desgi_3724.
  D-Fructose 6-phosphate <=> D-Fructose 1,6-bisphosphate. ATP + D-Fructose 6-phosphate <=> ADP + D-Fructose 1,6-bisphosphate (R00756, EC 2.7.1.11). Catalysed by 6-phosphofructokinase 1: Desgi_2440; ATP-dependent phosphofructokinase / diphosphate-dependent phosphofructokinase: Desgi_1989.
  D-Fructose 1,6-bisphosphate <=> Glycerone phosphate + D-Glyceraldehyde 3-phosphate (R01068, EC 4.1.2.13). Catalysed by fructose-bisphosphate aldolase, class II: Desgi_4631.
  D-Glyceraldehyde 3-phosphate <=> Glycerone phosphate (R01015, EC 5.3.1.1). Catalysed by triosephosphate isomerase (TIM): Desgi_4298.
  D-Glyceraldehyde 3-phosphate <=> 3-Phospho-D-glyceroyl phosphate. D-Glyceraldehyde 3-phosphate + Orthophosphate + NAD+ <=> 3-Phospho-D-glyceroyl phosphate + NADH + H+ (R01061, EC 1.2.1.12). Catalysed by glyceraldehyde 3-phosphate dehydrogenase (phosphorylating): Desgi_3338, Desgi_4300.
  D-Glyceraldehyde 3-phosphate + D-Fructose 6-phosphate <=> D-Erythrose 4-phosphate + D-Xylulose 5-phosphate. D-Fructose 6-phosphate + D-Glyceraldehyde 3-phosphate <=> D-Erythrose 4-phosphate + D-Xylulose 5-phosphate (R01067, EC 2.2.1.1). Catalysed by transketolase: Desgi_4332, Desgi_4333.
  D-Glyceraldehyde 3-phosphate + Sedoheptulose 7-phosphate <=> D-Xylulose 5-phosphate + D-Ribose 5-phosphate. Sedoheptulose 7-phosphate + D-Glyceraldehyde 3-phosphate <=> D-Ribose 5-phosphate + D-Xylulose 5-phosphate (R01641, EC 2.2.1.1). Catalysed by transketolase: Desgi_4332, Desgi_4333.
  D-Ribose 5-phosphate <=> 5-Phospho-alpha-D-ribose 1-diphosphate. ATP + D-Ribose 5-phosphate <=> AMP + 5-Phospho-alpha-D-ribose 1-diphosphate (R01049, EC 2.7.6.1). Catalysed by ribose-phosphate pyrophosphokinase: Desgi_0123.
  D-Ribose 5-phosphate <=> D-Ribulose 5-phosphate (R01056, EC 5.3.1.6). Catalysed by ribose 5-phosphate isomerase B: Desgi_4615.
  D-Glyceraldehyde 3-phosphate + Sedoheptulose 7-phosphate <=> D-Erythrose 4-phosphate + D-Fructose 6-phosphate. Sedoheptulose 7-phosphate + D-Glyceraldehyde 3-phosphate <=> D-Erythrose 4-phosphate + D-Fructose 6-phosphate (R08575, EC 2.2.1.2). Catalysed by transaldolase: Desgi_4630.
  D-Fructose 6-phosphate <=> D-Fructose 1,6-bisphosphate. D-Fructose 1,6-bisphosphate + H2O <=> D-Fructose 6-phosphate + Orthophosphate (R00762, EC 3.1.3.11). Catalysed by fructose-1,6-bisphosphatase II: Desgi_0585.
  D-Fructose 6-phosphate <=> D-Fructose 1,6-bisphosphate. Diphosphate + D-Fructose 6-phosphate <=> Orthophosphate + D-Fructose 1,6-bisphosphate (R00764, EC 2.7.1.90). Catalysed by ATP-dependent phosphofructokinase / diphosphate-dependent phosphofructokinase: Desgi_1989.
  L-2-Aminoadipate <=> 2-Oxoadipate. L-2-Aminoadipate + 2-Oxoglutarate <=> 2-Oxoadipate + L-Glutamate (R01939, EC 2.6.1.39). Catalysed by 2-aminoadipate transaminase: Desgi_0525.
  Indole <=> L-Tryptophan. L-Serine + Indole <=> L-Tryptophan + H2O (R00674, EC 4.2.1.20). Catalysed by tryptophan synthase alpha chain: Desgi_3775; tryptophan synthase beta chain: Desgi_3776; tryptophan synthase beta chain: Desgi_2564.
  S-Adenosyl-L-methionine <=> S-Adenosylmethioninamine. S-Adenosyl-L-methionine + H+ <=> S-Adenosylmethioninamine + CO2 (R00178, EC 4.1.1.50). Catalysed by S-adenosylmethionine decarboxylase: Desgi_2120.
  L-Arginine <=> Agmatine. L-Arginine <=> Agmatine + CO2 (R00566, EC 4.1.1.19). Catalysed by arginine decarboxylase: Desgi_0090; arginine decarboxylase: Desgi_3950.
  Agmatine <=> Putrescine. Agmatine + H2O <=> Putrescine + Urea (R01157, EC 3.5.3.11). Catalysed by agmatinase: Desgi_3948.
  Prephenate <=> 3-(4-Hydroxyphenyl)pyruvate. Prephenate + NAD+ <=> 3-(4-Hydroxyphenyl)pyruvate + CO2 + NADH + H+ (R01728, EC 1.3.1.12). Catalysed by prephenate dehydrogenase: Desgi_2546.
  Isocitrate <=> Oxalosuccinate. Isocitrate + NADP+ <=> Oxalosuccinate + NADPH + H+ (R01899, EC 1.1.1.42). Catalysed by isocitrate dehydrogenase: Desgi_4665.
  Oxalosuccinate <=> 2-Oxoglutarate. Oxalosuccinate <=> 2-Oxoglutarate + CO2 (R00268, EC 1.1.1.42). Catalysed by isocitrate dehydrogenase: Desgi_4665.
  (S)-Malate <=> Fumarate. (S)-Malate <=> Fumarate + H2O (R01082, EC 4.2.1.2). Catalysed by fumarate hydratase subunit alpha: Desgi_0075, Desgi_1952; fumarate hydratase subunit beta: Desgi_1953.
  D-Glucose 1-phosphate <=> alpha-D-Glucose 6-phosphate (R00959, EC 5.4.2.2). Catalysed by phosphomannomutase / phosphoglucomutase: Desgi_1560.
  alpha-D-Glucose 6-phosphate <=> beta-D-Glucose 6-phosphate (R02739, EC 5.3.1.9). Catalysed by glucose-6-phosphate isomerase: Desgi_4308.
  beta-D-Glucose 6-phosphate <=> D-Glucono-1,5-lactone 6-phosphate. beta-D-Glucose 6-phosphate + NADP+ <=> D-Glucono-1,5-lactone 6-phosphate + NADPH + H+ (R02736, EC 1.1.1.363, 1.1.1.49). Catalysed by glucose-6-phosphate 1-dehydrogenase: Desgi_1574.
  6-Phospho-D-gluconate <=> D-Ribulose 5-phosphate. 6-Phospho-D-gluconate + NADP+ <=> D-Ribulose 5-phosphate + CO2 + NADPH + H+ (R01528, EC 1.1.1.44). Catalysed by 6-phosphogluconate dehydrogenase: Desgi_1575.
  6-Phospho-D-gluconate <=> D-Ribulose 5-phosphate. 6-Phospho-D-gluconate + NAD+ <=> D-Ribulose 5-phosphate + CO2 + NADH + H+ (R10221, EC 1.1.1.343). Catalysed by 6-phosphogluconate dehydrogenase: Desgi_1575.
  beta-D-Glucose 6-phosphate <=> D-Glucono-1,5-lactone 6-phosphate. beta-D-Glucose 6-phosphate + NAD+ <=> D-Glucono-1,5-lactone 6-phosphate + NADH + H+ (R10907, EC 1.1.1.363). Catalysed by glucose-6-phosphate 1-dehydrogenase: Desgi_1574.
  alpha-D-Glucose 6-phosphate <=> beta-D-Fructose 6-phosphate (R02740, EC 5.3.1.9). Catalysed by glucose-6-phosphate isomerase: Desgi_4308.
  alpha-D-Glucose 6-phosphate <=> D-Fructose 6-phosphate (R13199, EC 5.3.1.9). Catalysed by glucose-6-phosphate isomerase: Desgi_4308.
  D-Glucose 1-phosphate <=> D-Glucose 6-phosphate (R08639, EC 5.4.2.2). Catalysed by phosphomannomutase / phosphoglucomutase: Desgi_1560.
  D-Glucose 6-phosphate <=> D-Glucose. ATP + D-Glucose <=> ADP + D-Glucose 6-phosphate (R00299, EC 2.7.1.1). Catalysed by hexokinase: Desgi_2644.
  D-Glucose 6-phosphate <=> D-Fructose 6-phosphate (R00771, EC 5.3.1.9). Catalysed by glucose-6-phosphate isomerase: Desgi_4308.
  1D-myo-Inositol 3-phosphate <=> myo-Inositol. 1D-myo-Inositol 3-phosphate + H2O <=> myo-Inositol + Orthophosphate (R01187, EC 3.1.3.25). Catalysed by myo-inositol-1(or 4)-monophosphatase: Desgi_0448.
  Starch <=> D-Glucose 1-phosphate. Starch + Orthophosphate <=> Amylose + D-Glucose 1-phosphate (R02111, EC 2.4.1.1). Catalysed by glycogen phosphorylase: Desgi_3755, Desgi_3991; 4-alpha-glucanotransferase: Desgi_3384.
  Succinate <=> Succinyl-CoA. ATP + Succinate + CoA <=> ADP + Orthophosphate + Succinyl-CoA (R00405, EC 6.2.1.5). Catalysed by succinyl-CoA synthetase alpha subunit: Desgi_1955; succinyl-CoA synthetase beta subunit: Desgi_1954.
  Succinate <=> Fumarate. Quinone + Succinate <=> Hydroquinone + Fumarate (R02164, EC 1.3.5.1). Catalysed by succinate dehydrogenase flavoprotein subunit: Desgi_3997; succinate dehydrogenase flavoprotein subunit: Desgi_0080; succinate dehydrogenase iron-sulfur subunit: Desgi_0079; succinate dehydrogenase cytochrome b subunit: Desgi_0077; succinate dehydrogenase membrane anchor subunit: Desgi_0078; succinate dehydrogenase iron-sulfur subunit: Desgi_3998; succinate dehydrogenase subunit C: Desgi_3996.
  Penicillin <=> Penicilloic acid. Penicillin + H2O <=> Penicilloic acid (R06363, EC 3.5.2.6). Catalysed by beta-lactamase class A: Desgi_1459.
  Aminofructose 6-phosphate <=> Iminoerythrose 4-phosphate. Aminofructose 6-phosphate + D-Ribose 5-phosphate <=> Iminoerythrose 4-phosphate + Sedoheptulose 7-phosphate (R06590, EC 2.2.1.1). Catalysed by transketolase: Desgi_4332, Desgi_4333.
  AMP <=> ADP. ATP + AMP <=> 2 ADP (R00127, EC 2.7.4.3). Catalysed by adenylate kinase: Desgi_2013.
  IMP <=> 1-(5'-Phosphoribosyl)-5-formamido-4-imidazolecarboxamide. IMP + H2O <=> 1-(5'-Phosphoribosyl)-5-formamido-4-imidazolecarboxamide (R01127, EC 3.5.4.10). Catalysed by phosphoribosylaminoimidazolecarboxamide formyltransferase / IMP cyclohydrolase: Desgi_2495.
  IMP <=> Xanthosine 5'-phosphate. IMP + NAD+ + H2O <=> Xanthosine 5'-phosphate + NADH + H+ (R01130, EC 1.1.1.205). Catalysed by IMP dehydrogenase: Desgi_1901.
  Xanthosine 5'-phosphate <=> Xanthine. Xanthosine 5'-phosphate + Diphosphate <=> Xanthine + 5-Phospho-alpha-D-ribose 1-diphosphate (R02142, EC 2.4.2.22, 2.4.2.8). Catalysed by hypoxanthine phosphoribosyltransferase: Desgi_2506; xanthine phosphoribosyltransferase: Desgi_2100.
  Xanthosine 5'-phosphate <=> Xanthosine. Xanthosine 5'-phosphate + H2O <=> Xanthosine + Orthophosphate (R02719, EC 3.1.3.5). Catalysed by 5'/3'-nucleotidase: Desgi_2002.
  Sulfate <=> Adenylyl sulfate. ATP + Sulfate <=> Diphosphate + Adenylyl sulfate (R00529, EC 2.7.7.4). Catalysed by sulfate adenylyltransferase: Desgi_3703.
  L-Asparagine <=> L-Aspartate. ATP + L-Aspartate + L-Glutamine + H2O <=> AMP + Diphosphate + L-Asparagine + L-Glutamate (R00578, EC 6.3.5.4). Catalysed by asparagine synthase (glutamine-hydrolysing): Desgi_2371.
  Ethanol <=> Acetaldehyde. Ethanol + NAD+ <=> Acetaldehyde + NADH + H+ (R00754, EC 1.1.1.1). Catalysed by acetaldehyde dehydrogenase / alcohol dehydrogenase: Desgi_0898; alcohol dehydrogenase: Desgi_1496, Desgi_3037.
  5-Phosphoribosylamine <=> 5-Phospho-alpha-D-ribose 1-diphosphate. 5-Phosphoribosylamine + Diphosphate + L-Glutamate <=> L-Glutamine + 5-Phospho-alpha-D-ribose 1-diphosphate + H2O (R01072, EC 2.4.2.14). Catalysed by amidophosphoribosyltransferase: Desgi_2498, Desgi_4181.
  L-Leucine <=> 4-Methyl-2-oxopentanoate. L-Leucine + 2-Oxoglutarate <=> 4-Methyl-2-oxopentanoate + L-Glutamate (R01090, EC 2.6.1.42). Catalysed by branched-chain amino acid aminotransferase: Desgi_0588, Desgi_2296.
  Butanoyl-CoA <=> Crotonoyl-CoA. Butanoyl-CoA + FAD <=> FADH2 + Crotonoyl-CoA (R01175, EC 1.3.8.1, 1.3.8.7). Catalysed by butyryl-CoA dehydrogenase: Desgi_1918; acyl-CoA dehydrogenase: Desgi_4674.
  beta-D-Glucose <=> beta-D-Glucose 6-phosphate. ATP + beta-D-Glucose <=> ADP + beta-D-Glucose 6-phosphate (R01600, EC 2.7.1.1). Catalysed by hexokinase: Desgi_2644.
  alpha-D-Glucose <=> alpha-D-Glucose 6-phosphate. ATP + alpha-D-Glucose <=> ADP + alpha-D-Glucose 6-phosphate (R01786, EC 2.7.1.1). Catalysed by hexokinase: Desgi_2644.
  (S)-3-Hydroxybutanoyl-CoA <=> Acetoacetyl-CoA. (S)-3-Hydroxybutanoyl-CoA + NAD+ <=> Acetoacetyl-CoA + NADH + H+ (R01975, EC 1.1.1.35). Catalysed by 3-hydroxyacyl-CoA dehydrogenase / enoyl-CoA hydratase / 3-hydroxybutyryl-CoA epimerase: Desgi_4020.
  N-Acetylornithine <=> N-Acetyl-L-glutamate 5-semialdehyde. N-Acetylornithine + 2-Oxoglutarate <=> N-Acetyl-L-glutamate 5-semialdehyde + L-Glutamate (R02283, EC 2.6.1.11). Catalysed by acetylornithine/N-succinyldiaminopimelate aminotransferase: Desgi_0454.
  (S)-3-Hydroxybutanoyl-CoA <=> Crotonoyl-CoA. (S)-3-Hydroxybutanoyl-CoA <=> Crotonoyl-CoA + H2O (R03026, EC 4.2.1.150, 4.2.1.17). Catalysed by short-chain-enoyl-CoA hydratase: Desgi_0462, Desgi_0472, Desgi_0473, Desgi_0501, Desgi_1422, Desgi_1925, Desgi_2328, Desgi_2715; 3-hydroxyacyl-CoA dehydrogenase / enoyl-CoA hydratase / 3-hydroxybutyryl-CoA epimerase: Desgi_4020.
  (S)-2-Methylbutanoyl-CoA <=> 2-Methylbut-2-enoyl-CoA. (S)-2-Methylbutanoyl-CoA + Acceptor <=> 2-Methylbut-2-enoyl-CoA + Reduced acceptor (R03172, EC 1.3.8.1, 1.3.8.7). Catalysed by butyryl-CoA dehydrogenase: Desgi_1918; acyl-CoA dehydrogenase: Desgi_4674.
  5-Phosphoribosylamine <=> 5'-Phosphoribosylglycinamide. ATP + 5-Phosphoribosylamine + Glycine <=> ADP + Orthophosphate + 5'-Phosphoribosylglycinamide (R04144, EC 6.3.4.13). Catalysed by phosphoribosylamine---glycine ligase: Desgi_2494.
  5'-Phosphoribosylglycinamide <=> 5'-Phosphoribosyl-N-formylglycinamide. 10-Formyltetrahydrofolate + 5'-Phosphoribosylglycinamide <=> Tetrahydrofolate + 5'-Phosphoribosyl-N-formylglycinamide (R04325, EC 2.1.2.2). Catalysed by phosphoribosylglycinamide formyltransferase 1: Desgi_2496.
  5'-Phosphoribosyl-N-formylglycinamide <=> 2-(Formamido)-N1-(5'-phosphoribosyl)acetamidine. ATP + 5'-Phosphoribosyl-N-formylglycinamide + L-Glutamine + H2O <=> ADP + Orthophosphate + 2-(Formamido)-N1-(5'-phosphoribosyl)acetamidine + L-Glutamate (R04463, EC 6.3.5.3). Catalysed by phosphoribosylformylglycinamidine synthase subunit PurQ / glutaminase: Desgi_2097; phosphoribosylformylglycinamidine synthase subunit PurSL: Desgi_2098.
  2-(Formamido)-N1-(5'-phosphoribosyl)acetamidine <=> Aminoimidazole ribotide. ATP + 2-(Formamido)-N1-(5'-phosphoribosyl)acetamidine <=> ADP + Orthophosphate + Aminoimidazole ribotide (R04208, EC 6.3.3.1). Catalysed by phosphoribosylformylglycinamidine cyclo-ligase: Desgi_2497.
  5-Carboxyamino-1-(5-phospho-D-ribosyl)imidazole <=> 1-(5-Phospho-D-ribosyl)-5-amino-4-imidazolecarboxylate (R07405, EC 5.4.99.18). Catalysed by 5-(carboxyamino)imidazole ribonucleotide mutase: Desgi_2501.
  1-(5-Phospho-D-ribosyl)-5-amino-4-imidazolecarboxylate <=> 1-(5'-Phosphoribosyl)-5-amino-4-(N-succinocarboxamide)-imidazole. ATP + 1-(5-Phospho-D-ribosyl)-5-amino-4-imidazolecarboxylate + L-Aspartate <=> ADP + Orthophosphate + 1-(5'-Phosphoribosyl)-5-amino-4-(N-succinocarboxamide)-imidazole (R04591, EC 6.3.2.6). Catalysed by phosphoribosylaminoimidazole-succinocarboxamide synthase: Desgi_2499.
  1-(5'-Phosphoribosyl)-5-amino-4-(N-succinocarboxamide)-imidazole <=> 1-(5'-Phosphoribosyl)-5-amino-4-imidazolecarboxamide. 1-(5'-Phosphoribosyl)-5-amino-4-(N-succinocarboxamide)-imidazole <=> Fumarate + 1-(5'-Phosphoribosyl)-5-amino-4-imidazolecarboxamide (R04559, EC 4.3.2.2). Catalysed by adenylosuccinate lyase: Desgi_2500.
  1-(5'-Phosphoribosyl)-5-amino-4-imidazolecarboxamide <=> 1-(5'-Phosphoribosyl)-5-formamido-4-imidazolecarboxamide. 10-Formyltetrahydrofolate + 1-(5'-Phosphoribosyl)-5-amino-4-imidazolecarboxamide <=> Tetrahydrofolate + 1-(5'-Phosphoribosyl)-5-formamido-4-imidazolecarboxamide (R04560, EC 2.1.2.3). Catalysed by phosphoribosylaminoimidazolecarboxamide formyltransferase / IMP cyclohydrolase: Desgi_2495.
  (2S,3S)-3-Hydroxy-2-methylbutanoyl-CoA <=> 2-Methylacetoacetyl-CoA. (2S,3S)-3-Hydroxy-2-methylbutanoyl-CoA + NAD+ <=> 2-Methylacetoacetyl-CoA + NADH + H+ (R04203, EC 1.1.1.35). Catalysed by 3-hydroxyacyl-CoA dehydrogenase / enoyl-CoA hydratase / 3-hydroxybutyryl-CoA epimerase: Desgi_4020.
  (2S,3S)-3-Hydroxy-2-methylbutanoyl-CoA <=> 2-Methylbut-2-enoyl-CoA. (2S,3S)-3-Hydroxy-2-methylbutanoyl-CoA <=> 2-Methylbut-2-enoyl-CoA + H2O (R04204, EC 4.2.1.17). Catalysed by 3-hydroxyacyl-CoA dehydrogenase / enoyl-CoA hydratase / 3-hydroxybutyryl-CoA epimerase: Desgi_4020.
  2-Octaprenyl-6-methoxy-1,4-benzoquinone <=> 2-Octaprenyl-3-methyl-6-methoxy-1,4-benzoquinone. 2-Octaprenyl-6-methoxy-1,4-benzoquinone + S-Adenosyl-L-methionine <=> 2-Octaprenyl-3-methyl-6-methoxy-1,4-benzoquinone + S-Adenosyl-L-homocysteine (R04990). Catalysed by demethylmenaquinone methyltransferase / 2-methoxy-6-polyprenyl-1,4-benzoquinol methylase: Desgi_0830, Desgi_3724.
  UDP-glucose <=> D-Glucose 1-phosphate. UTP + D-Glucose 1-phosphate <=> Diphosphate + UDP-glucose (R00289, EC 2.7.7.9). Catalysed by UTP--glucose-1-phosphate uridylyltransferase: Desgi_1563, Desgi_4350.
  UDP-glucose <=> Amylose. UDP-glucose + Amylose <=> UDP + Amylose (R00292, EC 2.4.1.11). Catalysed by glycogen synthase: Desgi_4560.
  D-Fructose <=> D-Fructose 6-phosphate. ATP + D-Fructose <=> ADP + D-Fructose 6-phosphate (R00760, EC 2.7.1.1). Catalysed by hexokinase: Desgi_2644.

## Other genes on the map
  Desgi_1368: pyruvate, phosphate dikinase [K01006; EC 2.7.9.1]
  Desgi_2802: fatty acid/phospholipid synthesis protein PlsX [K03621; EC 2.3.1.274]

## Modules complete in this genome
  Lysine biosynthesis, DAP aminotransferase pathway, aspartate => lysine (M00527)
  Valine/isoleucine biosynthesis, pyruvate => valine / 2-oxobutanoate => isoleucine (M00019)
  Cysteine biosynthesis, serine => cysteine (M00021)
  Shikimate pathway, phosphoenolpyruvate + erythrose-4P => chorismate (M00022)
  Tryptophan biosynthesis, chorismate => tryptophan (M00023)
  C10-C20 isoprenoid biosynthesis, bacteria (M00364)
  Threonine biosynthesis, aspartate => homoserine => threonine (M00018)
  C5 isoprenoid biosynthesis, non-mevalonate pathway (M00096)
  Leucine biosynthesis, 2-oxoisovalerate => 2-oxoisocaproate (M00432)
  Heme biosynthesis, archaea, siroheme => heme (M00847)
